# Cardiolipin Biosynthesis CL(12:0/i-18:0/i-18:0/a-25:0) (PW196337)

Organism: Homo sapiens
Category: Metabolic

## Description
Cardiolipin (CL) is an important component of the inner mitochondrial membrane where it constitutes about 20% of the total lipid composition. It is essential for the optimal function of numerous enzymes that are involved in mitochondrial energy metabolism (Wikipedia). Cardiolipin biosynthesis occurs mainly in the mitochondria, but there also exists an alternative synthesis route for CDP-diacylglycerol that takes place in the endoplasmic reticulum. This second route may supplement this pathway. All membrane-localized enzymes are coloured dark green in the image. First, dihydroxyacetone phosphate (or glycerone phosphate) from glycolysis is used by the cytosolic enzyme glycerol-3-phosphate dehydrogenase [NAD(+)] to synthesize sn-glycerol 3-phosphate. Second, the mitochondrial outer membrane enzyme glycerol-3-phosphate acyltransferase esterifies an acyl-group to the sn-1 position of sn-glycerol 3-phosphate to form 1-acyl-sn-glycerol 3-phosphate (lysophosphatidic acid or LPA). Third, the enzyme 1-acyl-sn-glycerol-3-phosphate acyltransferase converts LPA into phosphatidic acid (PA or 1,2-diacyl-sn-glycerol 3-phosphate) by esterifying an acyl-group to the sn-2 position of the glycerol backbone. PA is then transferred to the inner mitochondrial membrane to continue cardiolipin synthesis. Fourth, magnesium-dependent phosphatidate cytidylyltransferase catalyzes the conversion of PA into CDP-diacylglycerol. Fifth, CDP-diacylglycerol--glycerol-3-phosphate 3-phosphatidyltransferase synthesizes phosphatidylglycerophosphate (PGP). Sixth, phosphatidylglycerophosphatase and protein-tyrosine phosphatase dephosphorylates PGP to form phosphatidylglycerol (PG). Last, cardiolipin synthase catalyzes the synthesis of cardiolipin by transferring a phosphatidyl group from a second CDP-diacylglycerol to PG. It requires a divalent metal cation cofactor.

## Reactions among these elements
1. Dihydroxyacetone phosphate + NADH => Glycerol 3-phosphate + NAD; enzyme: Glycerol-3-phosphate dehydrogenase [NAD(+)], cytoplasmic (GPD1)
2. Lauroyl-CoA + Glycerol 3-phosphate => Coenzyme A + LysoPA(12:0/0:0); enzyme: Glycerol-3-phosphate acyltransferase (GPAM), glycerol-3-phosphate acyltransferase

## Proteins
Glycerol-3-phosphate dehydrogenase [NAD(+)], cytoplasmic (GPD1, P21695); 1-Acyl-sn-glycerol-3-phosphate acyltransferase epsilon (AGPAT5, Q9NUQ2); Phosphatidate cytidylyltransferase 2 (CDS2, O95674); CDP-diacylglycerol--glycerol-3-phosphate 3-phosphatidyltransferase, mitochondrial (PGS1, Q32NB8); Phosphatidylglycerophosphatase and protein-tyrosine phosphatase 1 (PTPMT1, Q8WUK0); Cardiolipin synthase (CRLS1, Q9UJA2); Glycerol-3-phosphate acyltransferase

## Genes in the diagram
GPAM

## Metabolites
CDP-DG(i-18:0/a-25:0); Coenzyme A; Cytidine monophosphate; Cytidine triphosphate; Dihydroxyacetone phosphate; Glycerol 3-phosphate; Hydrogen Ion; Isooctadecanoyl-CoA; Lauroyl-CoA; LysoPA(12:0/0:0); NAD; NADH; PG(16:0/16:0); Phosphate; Pyrophosphate; Water

## References
PMID 16678169, PMID 21173190, PMID 22409430, PMID 18238778, PMID 16460752